One subsystem of E. coli iJR904 (bioasp/meneco-pp), a genome-scale metabolic model of an organism or community that the file does not name: 5 reactions.
The model file names no subsystems; reactions are grouped by the subsystem or pathway that their identifiers have in BiGG, VMH, KEGG or MetaCyc, so a group may be only a fragment of its pathway.

1. Cyanate transport via proton symport
   Cyanate [extraorganism] + H+ [extraorganism] → H+ [cytosol] + Cyanate [cytosol]

2. D-glucarate transport via proton symport, reversible
   D-Glucarate [extraorganism] + H+ [extraorganism] ⇌ H+ [cytosol] + D-Glucarate [cytosol]

3. 4-aminobutyrate/glutamate antiport
   4-Aminobutanoate [cytosol] + glu-L [extraorganism] ⇌ 4-Aminobutanoate [extraorganism] + glu-L [cytosol]

4. 3-hydroxycinnamic acid transport via proton symport, reversible
   3-hydroxycinnamic acid [extraorganism] + H+ [extraorganism] ⇌ H+ [cytosol] + 3-hydroxycinnamic acid [cytosol]

5. 3-(3-hydroxyphenyl)propionate transport via proton symport, reversible
   3-(3-hydroxy-phenyl)propionate [extraorganism] + H+ [extraorganism] ⇌ H+ [cytosol] + 3-(3-hydroxy-phenyl)propionate [cytosol]

Subsystem: Putative Transporters